# De Novo Triacylglycerol Biosynthesis TG(14:1(9Z)/18:1(11Z)/22:5(7Z,10Z,13Z,16Z,19Z)) (SMP0064486, PW065496)

Organism: Mus musculus
Category: Metabolite Pathway / Metabolic
Propagated by homology from SMP0020837

## Description
A triglyceride (TG, triacylglycerol, TAG, or triacylglyceride) is an ester derived from glycerol and three fatty acids. Triglycerides are the main constituents of body fat in humans and other animals, as well as vegetable fat. They are also present in the blood to enable the bidirectional transference of adipose fat and blood glucose from the liver, and are a major component of human skin oils (Wikipedia). De novo biosynthesis of triglycerides is also known as the phosphatidic acid pathway, and it is mainly associated with the liver and adipose tissue. All membrane-localized enzymes are coloured dark green in the image. First, dihydroxyacetone phosphate (or glycerone phosphate) from glycolysis is used by the cytosolic enzyme glycerol-3-phosphate dehydrogenase [NAD(+)] to synthesize sn-glycerol 3-phosphate. Second, the mitochondrial outer membrane enzyme glycerol-3-phosphate acyltransferase esterifies an acyl-group to the sn-1 position of sn-glycerol 3-phosphate to form 1-acyl-sn-glycerol 3-phosphate (lysophosphatidic acid or LPA). The next three steps are localized to the endoplasmic reticulum membrane. The enzyme 1-acyl-sn-glycerol-3-phosphate acyltransferase converts LPA into phosphatidic acid (1,2-diacyl-sn-glycerol 3-phosphate) by esterifying an acyl-group to the sn-2 position of the glycerol backbone. Next, magnesium-dependent phosphatidate phosphatase catalyzes the conversion of phosphatidic acid into diacylglycerol. Last, the enzyme diacylglycerol O-acyltransferase synthesizes triacylglycerol from diacylglycerol and a fatty acyl-CoA.

## Proteins
Diacylglycerol O-acyltransferase 1 (Dgat1, Q9Z2A7); Glycerol-3-phosphate acyltransferase 1, mitochondrial (Gpam, Q61586); Phosphatidate phosphatase LPIN1 (Lpin1, Q91ZP3); 1-acyl-sn-glycerol-3-phosphate acyltransferase beta (Agpat2, Q8K3K7); Glycerol-3-phosphate dehydrogenase [NAD(+)], cytoplasmic (Gpd1, P13707)

## Metabolites
Clupanodonoyl-CoA; Coenzyme A; DG(14:1(9Z)/18:1(11Z)/0:0); Dihydroxyacetone phosphate; Glycerol 3-phosphate; Hydrogen Ion; LPA(14:1(9Z)/0:0); Myristoleoyl-CoA; NAD; NADH; PA(14:1(9Z)/18:1(11Z)); Phosphate; TG(14:1(9Z)/18:1(11Z)/22:5(7Z,10Z,13Z,16Z,19Z)); Water; cis-Vaccenoyl-CoA

## Reactions and transport
1. NADH + Dihydroxyacetone phosphate + Hydrogen Ion => NAD + Glycerol 3-phosphate; catalyst: Glycerol-3-phosphate dehydrogenase [NAD(+)], cytoplasmic (Gpd1)
2. Myristoleoyl-CoA + Glycerol 3-phosphate => Coenzyme A + LPA(14:1(9Z)/0:0); catalyst: Glycerol-3-phosphate acyltransferase 1, mitochondrial (Gpam)
3. Transport: LPA(14:1(9Z)/0:0) [Mitochondrial Outer Membrane] => LPA(14:1(9Z)/0:0) [Endoplasmic Reticulum Membrane]
4. LPA(14:1(9Z)/0:0) + cis-Vaccenoyl-CoA => Coenzyme A + PA(14:1(9Z)/18:1(11Z)); catalyst: 1-acyl-sn-glycerol-3-phosphate acyltransferase beta (Agpat2)
5. Water + PA(14:1(9Z)/18:1(11Z)) => DG(14:1(9Z)/18:1(11Z)/0:0) + Phosphate; catalyst: Phosphatidate phosphatase LPIN1 (Lpin1)
6. Clupanodonoyl-CoA + DG(14:1(9Z)/18:1(11Z)/0:0) => Coenzyme A + TG(14:1(9Z)/18:1(11Z)/22:5(7Z,10Z,13Z,16Z,19Z)); catalyst: Diacylglycerol O-acyltransferase 1 (Dgat1)

## Linked pathways
Glycolysis via Dihydroxyacetone phosphate

## References
PMID 8944226, PMID 3027100, PMID 3755721, PMID 3015943, PMID 11792863, PMID 11138012, PMID 16141072